# De Novo Triacylglycerol Biosynthesis TG(18:3(9Z,12Z,15Z)/20:2(11Z,14Z)/20:3(5Z,8Z,11Z)) (SMP0075892, PW076908)

Organism: Bos taurus
Category: Metabolic

## Reactions
1. NADH + Dihydroxyacetone phosphate + Hydrogen Ion => NAD + Glycerol 3-phosphate; catalysed by Glycerol-3-phosphate dehydrogenase [NAD(+)], cytoplasmic (GPD1)
2. alpha-Linolenoyl-CoA + Glycerol 3-phosphate => Coenzyme A + LPA(18:3(9Z,12Z,15Z)/0:0); catalysed by Dihydroxyacetone phosphate acyltransferase (GNPAT)
3. Transport: LPA(18:3(9Z,12Z,15Z)/0:0) [Mitochondrial Outer Membrane] => LPA(18:3(9Z,12Z,15Z)/0:0) [Endoplasmic Reticulum Membrane]
4. LPA(18:3(9Z,12Z,15Z)/0:0) + Eicosadienoyl-CoA => Coenzyme A + PA(18:3(9Z,12Z,15Z)/20:2(11Z,14Z)); catalysed by 1-acyl-sn-glycerol-3-phosphate acyltransferase alpha (AGPAT1)
5. Water + PA(18:3(9Z,12Z,15Z)/20:2(11Z,14Z)) => DG(18:3(9Z,12Z,15Z)/20:2(11Z,14Z)/0:0) + Phosphate; catalysed by Lipin 1 (LPIN1)
6. DG(18:3(9Z,12Z,15Z)/20:2(11Z,14Z)/0:0) + Meadoyl-CoA => Coenzyme A + TG(18:3(9Z,12Z,15Z)/20:2(11Z,14Z)/20:3(5Z,8Z,11Z)); catalysed by Diacylglycerol O-acyltransferase 1 (DGAT1)

## Linked pathways
Glycolysis via Dihydroxyacetone phosphate

## Proteins
Glycerol-3-phosphate dehydrogenase [NAD(+)], cytoplasmic (GPD1, Q5EA88); Dihydroxyacetone phosphate acyltransferase (GNPAT, A4IF87); Lipin 1 (LPIN1, E1BPE8); Diacylglycerol O-acyltransferase 1 (DGAT1, Q8MK44); 1-acyl-sn-glycerol-3-phosphate acyltransferase alpha (AGPAT1, Q95JH2)

## Metabolites
Coenzyme A; DG(18:3(9Z,12Z,15Z)/20:2(11Z,14Z)/0:0); Dihydroxyacetone phosphate; Eicosadienoyl-CoA; Glycerol 3-phosphate; Hydrogen Ion; LPA(18:3(9Z,12Z,15Z)/0:0); Meadoyl-CoA; NAD; NADH; PA(18:3(9Z,12Z,15Z)/20:2(11Z,14Z)); Phosphate; TG(18:3(9Z,12Z,15Z)/20:2(11Z,14Z)/20:3(5Z,8Z,11Z)); Water; alpha-Linolenoyl-CoA

## Description
A triglyceride (TG, triacylglycerol, TAG, or triacylglyceride) is an ester derived from glycerol and three fatty acids. Triglycerides are the main constituents of body fat in humans and other animals, as well as vegetable fat. They are also present in the blood to enable the bidirectional transference of adipose fat and blood glucose from the liver, and are a major component of human skin oils (Wikipedia). De novo biosynthesis of triglycerides is also known as the phosphatidic acid pathway, and it is mainly associated with the liver and adipose tissue. All membrane-localized enzymes are coloured dark green in the image. First, dihydroxyacetone phosphate (or glycerone phosphate) from glycolysis is used by the cytosolic enzyme glycerol-3-phosphate dehydrogenase [NAD(+)] to synthesize sn-glycerol 3-phosphate. Second, the mitochondrial outer membrane enzyme glycerol-3-phosphate acyltransferase esterifies an acyl-group to the sn-1 position of sn-glycerol 3-phosphate to form 1-acyl-sn-glycerol 3-phosphate (lysophosphatidic acid or LPA). The next three steps are localized to the endoplasmic reticulum membrane. The enzyme 1-acyl-sn-glycerol-3-phosphate acyltransferase converts LPA into phosphatidic acid (1,2-diacyl-sn-glycerol 3-phosphate) by esterifying an acyl-group to the sn-2 position of the glycerol backbone. Next, magnesium-dependent phosphatidate phosphatase catalyzes the conversion of phosphatidic acid into diacylglycerol. Last, the enzyme diacylglycerol O-acyltransferase synthesizes triacylglycerol from diacylglycerol and a fatty acyl-CoA.